pyrimidine deoxyribonucleotides de novo biosynthesis I in an organism or community that the file does not name (part 3 of 3)
Subsystem of Mergem of draft translated to metanetx (mergem v1.1.0) (natJimenez/eukaryo_methods), a genome-scale metabolic model of an organism or community that the file does not name. It holds 9 reactions and 827 genes.
The model file names no subsystems; reactions are grouped by the subsystem or pathway that their identifiers have in BiGG, VMH, KEGG or MetaCyc, so a group may be only a fragment of its pathway.

6. nucleoside triphosphate diphosphatase (MNXR97822)
   dUTP + H2O → H+ + dUMP + diphosphate  (cytosol)
   Genes: gp_EGW__ZERO____NINE____EIGHT____FOUR____SEVEN______FOUR____SIX______ONE__ or gp_EGW__ZERO____FOUR____SEVEN____ONE____FOUR______FOUR____SIX______ONE__ or gp_EGV__NINE____FIVE____EIGHT____ZERO____ZERO______FOUR____SIX______ONE__ or gp_EGW__ONE____THREE____SIX____ZERO____SEVEN______FOUR____SIX______ONE__ or gp_EGW__ZERO____FIVE____SIX____FIVE____SIX______FOUR____SIX______ONE__ or gp_EGW__ZERO____FOUR____SEVEN____ONE____FIVE______FOUR____SIX______ONE__ or gp_EGV__NINE____TWO____FOUR____TWO____EIGHT______FOUR____SIX______ONE__ or gp_EGV__NINE____SEVEN____ONE____THREE____FOUR______FOUR____SIX______ONE__

7. thymidylate synthase (MNXR123914)
   a 5,10-methylenetetrahydrofolate + dUMP → dTMP + a 7,8-dihydrofolate  (cytosol)
   Genes: gp_EGW__ZERO____THREE____FIVE____EIGHT____SEVEN______FOUR____SIX______ONE__ or gp_EGW__ONE____FOUR____THREE____EIGHT____FIVE______FOUR____SIX______ONE__

8. thymidylate kinase (MNXR97804~)
   ATP + dTMP → ADP + dTDP  (cytosol)
   Genes: gp_EGV__NINE____FIVE____THREE____THREE____SEVEN______FOUR____SIX______ONE__ or gp_EGW__ZERO____ONE____TWO____FIVE____FIVE______FOUR____SIX______ONE__

9. nucleoside diphosphate kinase (MNXR101937)
   dTDP + ATP → dTTP + ADP  (cytosol)
   Genes: gp_EGV__NINE____THREE____FIVE____EIGHT____EIGHT______FOUR____SIX______ONE__ or gp_EGW__ZERO____FOUR____FOUR____TWO____FIVE______FOUR____SIX______ONE__ or gp_EGW__ONE____ONE____TWO____SIX____ONE______FOUR____SIX______ONE__ or gp_EGV__NINE____FIVE____ZERO____FIVE____TWO______FOUR____SIX______ONE__ or gp_EGW__ONE____ONE____ZERO____ZERO____NINE______FOUR____SIX______ONE__ or gp_EGW__ZERO____SIX____ZERO____SEVEN____EIGHT______FOUR____SIX______ONE__ or gp_EGW__ZERO____EIGHT____TWO____SIX____EIGHT______FOUR____SIX______ONE__ or gp_EGW__ZERO____SEVEN____SIX____SEVEN____FOUR______FOUR____SIX______ONE__ or gp_EGW__ZERO____FOUR____THREE____SIX____FIVE______FOUR____SIX______ONE__ or gp_EGW__ZERO____THREE____FOUR____SEVEN____SEVEN______FOUR____SIX______ONE__ or gp_EGW__ZERO____EIGHT____TWO____SIX____SEVEN______FOUR____SIX______ONE__ or gp_EGV__NINE____EIGHT____SEVEN____FOUR____SEVEN______FOUR____SIX______ONE__ or gp_EGV__NINE____NINE____SEVEN____FIVE____ONE______FOUR____SIX______ONE__ or gp_EGW__ZERO____ONE____TWO____FIVE____FIVE______FOUR____SIX______ONE__ or gp_EGV__NINE____EIGHT____EIGHT____FIVE____THREE______FOUR____SIX______ONE__ or gp_EGW__ZERO____TWO____ZERO____EIGHT____SEVEN______FOUR____SIX______ONE__ or gp_EGW__ZERO____FIVE____FOUR____SIX____SEVEN______FOUR____SIX______ONE__ or gp_EGW__ZERO____TWO____SIX____SIX____ZERO______FOUR____SIX______ONE__ or gp_EGW__ONE____THREE____NINE____THREE____THREE______FOUR____SIX______ONE__ or gp_EGV__NINE____TWO____ONE____FOUR____TWO______FOUR____SIX______ONE__